tRNA charging in Diaphorobacter nitroreducens
Subsystem of Diaphorobacter-nitroreducens (paromita98/RECONSTRUCTION-OF-GENOME-SCALE-METABOLIC-MODEL), a genome-scale metabolic model of Diaphorobacter nitroreducens. It holds 20 reactions and 20 genes.

1. L-Tyrosine:tRNA(Tyr) ligase (AMP-forming), EC 6.1.1.1
   ATP + L-Tyrosine + tRNA(Tyr) ⇌ PPi + H+ + AMP + L-Tyrosyl-tRNA(Tyr)  (cytosol)
   Genes: NZ_CP016278_1_2600615_2599458

2. L-Alanine:tRNA(Ala) ligase (AMP-forming), EC 6.1.1.7
   ATP + L-Alanine + tRNA(Ala) ⇌ PPi + H+ + AMP + L-Alanyl-tRNA  (cytosol)
   Genes: NZ_CP016278_1_1146000_1143379

3. L-Arginine:tRNA(Arg) ligase (AMP-forming), EC 6.1.1.19
   ATP + L-Arginine + tRNA(Arg) ⇌ PPi + H+ + AMP + L-Arginyl-tRNA  (cytosol)
   Genes: NZ_CP016278_1_2901836_2900136

4. L-Asparagine:tRNA(Asn) ligase (AMP-forming), EC 6.1.1.22
   ATP + L-Asparagine + tRNA(Asn) ⇌ PPi + H+ + AMP + Asn-tRNA(Asn)  (cytosol)

5. L-Cysteine:tRNA(Cys) ligase (AMP-forming), EC 6.1.1.16
   ATP + L-Cysteine + tRNA(Cys) ⇌ PPi + H+ + AMP + L-Cysteinyl-tRNA(Cys)  (cytosol)
   Genes: NZ_CP016278_1_597569_598933

6. L-Glutamine:tRNA(Gln) ligase (AMP-forming), EC 6.1.1.18
   ATP + L-Glutamine + tRNA(Gln) ⇌ PPi + H+ + AMP + Gln-tRNA(Gln)  (cytosol)
   Genes: NZ_CP016278_1_585433_583622

7. Glycine:tRNA(Gly) ligase (AMP-forming), EC 6.1.1.14
   ATP + Glycine + tRNA(Gly) → PPi + H+ + AMP + Glycyl-tRNA(Gly)  (cytosol)
   Genes: NZ_CP016278_1_2681102_2678943 and NZ_CP016278_1_2682086_2681142

8. L-Histidine:tRNA(His) ligase (AMP-forming), EC 6.1.1.21
   ATP + L-Histidine + tRNA(His) ⇌ PPi + H+ + AMP + L-Histidyl-tRNA(His)  (cytosol)
   Genes: NZ_CP016278_1_2044160_2042874

9. L-Isoleucine:tRNA(Ile) ligase (AMP-forming), EC 6.1.1.5
   ATP + L-Isoleucine + tRNA(Ile) → PPi + H+ + AMP + L-Isoleucyl-tRNA(Ile)  (cytosol)
   Genes: NZ_CP016278_1_14648_11835 or NZ_CP016278_1_397338_394477

10. L-Leucine:tRNA(Leu) ligase (AMP-forming), EC 6.1.1.4
   ATP + L-Leucine + tRNA(Leu) ⇌ PPi + H+ + AMP + L-Leucyl-tRNA  (cytosol)
   Genes: NZ_CP016278_1_3538154_3540883

11. L-Methionine:tRNAMet ligase (AMP-forming), EC 6.1.1.10
   ATP + L-Methionine + tRNA(Met) ⇌ PPi + H+ + AMP + L-Methionyl-tRNA  (cytosol)
   Genes: NZ_CP016278_1_3996724_3994661

12. L-Phenylalanine:tRNA(Ala) ligase (AMP-forming), EC 6.1.1.20
   ATP + L-Phenylalanine + tRNA(Phe) ⇌ PPi + H+ + AMP + L-Phenylalanyl-tRNA(Phe)  (cytosol)
   Genes: NZ_CP016278_1_1490749_1488308 and NZ_CP016278_1_1491923_1490874

13. L-Proline:tRNA(Pro) ligase (AMP-forming), EC 6.1.1.15
   ATP + L-Proline + tRNA(Pro) ⇌ PPi + 2 H+ + AMP + L-Prolyl-tRNA(Pro)  (cytosol)
   Genes: NZ_CP016278_1_2369935_2368208

14. L-Serine:tRNA(Ser) ligase (AMP-forming), EC 6.1.1.11
   ATP + L-Serine + tRNA(Ser) ⇌ PPi + 2 H+ + AMP + L-Seryl-tRNA(Ser)  (cytosol)
   Genes: NZ_CP016278_1_4034713_4036038

15. L-Threonine:tRNA(Thr) ligase (AMP-forming), EC 6.1.1.3
   ATP + L-Threonine + tRNA(Thr) ⇌ PPi + 2 H+ + AMP + L-Threonyl-tRNA(Thr)  (cytosol)
   Genes: NZ_CP016278_1_1495385_1493472

16. L-Tryptophan -tRNA(Trp) ligase (AMP-forming), EC 6.1.1.2
   ATP + L-Tryptophan + tRNA(Trp) → PPi + H+ + AMP + L-Tryptophanyl-tRNA(Trp)  (cytosol)

17. L-Valine:tRNAVal ligase (AMP-forming), EC 6.1.1.9
   ATP + L-Valine + tRNA(Val) ⇌ PPi + H+ + AMP + L-Valyl-tRNA(Val)  (cytosol)
   Genes: NZ_CP016278_1_397338_394477

18. L-Aspartate:tRNA(Asp) ligase (AMP-forming), EC 6.1.1.23
   ATP + L-Aspartate + tRNA(Asp) ⇌ PPi + H+ + AMP + L-Aspartyl-tRNA(Asp)  (cytosol)
   Genes: NZ_CP016278_1_2337726_2335933

19. L-Glutamate:tRNA(Glu) ligase (AMP-forming), EC 6.1.1.17
   ATP + L-Glutamate + tRNA-Glu → PPi + H+ + AMP + L-Glutamyl-tRNA-Glu  (cytosol)
   Genes: NZ_CP016278_1_563049_564440

20. Lysyl-tRNA synthetase, EC 6.1.1.6
   ATP + L-Lysine + tRNA(Lys) ⇌ PPi + H+ + AMP + L-Lysine-tRNA (Lys)  (cytosol)
   Genes: NZ_CP016278_1_168305_166770